Tyrosine, Tryptophan, and Phenylalanine Metabolism in an organism or community that the file does not name
Subsystem of SRR9275015.asm1 (Gibbons-Lab/2021_microbiome_course_data), a genome-scale metabolic model of an organism or community that the file does not name. It holds 22 reactions and 24 genes.
The model file names no subsystems; reactions are grouped by the subsystem or pathway that their identifiers have in BiGG, VMH, KEGG or MetaCyc, so a group may be only a fragment of its pathway.

1. 3-deoxy-D-arabino-heptulosonate 7-phosphate synthetase (DDPA), EC 2.5.1.54
   D-Erythrose 4-phosphate + H2O + Phosphoenolpyruvate => 2-Dehydro-3-deoxy-D-arabino-heptonate 7-phosphate + Phosphate  (cytosol)
   Genes: k141_39_12 or k141_39_13
   Rhea 14717, 14718; KEGG R01826; MetaNetX MNXR97218

2. 3-dehydroquinate synthase (DHQS), EC 4.2.3.4
   2-Dehydro-3-deoxy-D-arabino-heptonate 7-phosphate => 3-Dehydroquinate + Phosphate  (cytosol)
   Genes: k141_74_58
   Rhea 21968, 21969; KEGG R03083; MetaNetX MNXR97447

3. 3-dehydroquinate dehydratase, irreversible (DHQTi), EC 4.2.1.10
   3-Dehydroquinate => 3-Dehydroshikimate + H2O  (cytosol)
   Genes: k141_26_39 or k141_74_58 or k141_74_59
   Rhea 21096, 21097; KEGG R03084; MetaNetX MNXR97449

4. Shikimate dehydrogenase (SHK3Dr), EC 1.1.1.25, 1.1.1.282
   3-Dehydroshikimate + H+ + NADPH <=> NADP+ + Shikimate  (cytosol)
   Genes: k141_74_58 or k141_79_130
   Rhea 17737, 17738; KEGG R02413; MetaNetX MNXR104378

5. Shikimate kinase (SHKK), EC 2.7.1.71
   ATP + Shikimate => ADP + H+ + Shikimate 5-phosphate  (cytosol)
   Genes: k141_74_58
   Rhea 13121, 13122; KEGG R02412; MetaNetX MNXR104379

6. 3-phosphoshikimate 1-carboxyvinyltransferase (PSCVT), EC 2.5.1.19
   Phosphoenolpyruvate + Shikimate 5-phosphate <=> 5-O-(1-Carboxyvinyl)-3-phosphoshikimate + Phosphate  (cytosol)
   Genes: k141_23_15 or k141_74_58
   Rhea 21256, 21257; KEGG R03460; MetaNetX MNXR103226

7. Chorismate synthase (CHORS), EC 4.2.3.5
   5-O-(1-Carboxyvinyl)-3-phosphoshikimate => Chorismate + Phosphate  (cytosol)
   Genes: k141_74_57
   Rhea 21020, 21021; KEGG R01714; MetaNetX MNXR96709

8. Anthranilate synthase (ANS), EC 4.1.3.27
   Chorismate + L-Glutamine => Anthranilate + L-Glutamate + H+ + Pyruvate  (cytosol)
   Genes: k141_66_86 or k141_79_146 or (k141_52_20 and k141_79_146) or (k141_66_86 and k141_79_146)
   Rhea 21732, 21733; KEGG R00986; MetaNetX MNXR95843

9. Anthranilate phosphoribosyltransferase (ANPRT), EC 2.4.2.18
   Anthranilate + 5-Phospho-alpha-D-ribose 1-diphosphate => Diphosphate + N-(5-Phospho-D-ribosyl)anthranilate  (cytosol)
   Genes: k141_52_20 or k141_66_86 or k141_79_146
   Rhea 11768, 11769; KEGG R01073; MetaNetX MNXR95842

10. Phosphoribosylanthranilate isomerase (irreversible) (PRAIi), EC 5.3.1.24
   N-(5-Phospho-D-ribosyl)anthranilate => 1-(2-Carboxyphenylamino)-1-deoxy-D-ribulose 5-phosphate  (cytosol)
   Genes: k141_52_152
   Rhea 21540, 21541; KEGG R03509; MetaNetX MNXR103156

11. Indole-3-glycerol-phosphate synthase (IGPS), EC 4.1.1.48
   1-(2-Carboxyphenylamino)-1-deoxy-D-ribulose 5-phosphate + H+ => C'-(3-Indolyl)-glycerol 3-phosphate + CO2 + H2O  (cytosol)
   Genes: k141_66_86 or k141_79_77
   Rhea 23476, 23477; KEGG R03508; MetaNetX MNXR100814

12. Tryptophan synthase (indoleglycerol phosphate) (TRPS1), EC 4.2.1.20
   C'-(3-Indolyl)-glycerol 3-phosphate + L-Serine => Glyceraldehyde 3-phosphate + H2O + L-Tryptophan  (cytosol)
   Genes: k141_79_77 or k141_79_78 or (k141_79_77 and k141_79_78)
   Rhea 10532, 10533; KEGG R02722; MetaNetX MNXR104343

13. Tryptophan synthase (indoleglycerol phosphate) (TRPS3), EC 4.1.2.8, 4.2.1.20
   C'-(3-Indolyl)-glycerol 3-phosphate => Glyceraldehyde 3-phosphate + Indole  (cytosol)
   Genes: k141_79_77 or k141_79_78 or (k141_79_77 and k141_79_78)
   Rhea 14081, 14082; KEGG R02340; MetaNetX MNXR99889

14. Tryptophan synthase (indole) (TRPS2), EC 4.2.1.122, 4.2.1.20
   Indole + L-Serine => H2O + L-Tryptophan  (cytosol)
   Genes: k141_79_77 or (k141_79_77 and k141_79_78)
   Rhea 26434, 26435; KEGG R00674; MetaNetX MNXR104946

15. Phenylalanine transaminase (PHETA1), EC 2.6.1.1, 2.6.1.5, 2.6.1.57, 2.6.1.9
   2-Oxoglutarate + L-Phenylalanine <=> L-Glutamate + Phenylpyruvate  (cytosol)
   Genes: k141_26_5 or k141_59_165 or k141_62_197 or k141_66_44 or k141_79_122 or k141_79_28
   Rhea 25152, 25153; KEGG R00694; MetaNetX MNXR126234

16. Tyrosine transaminase (TYRTA), EC 2.6.1.1, 2.6.1.5, 2.6.1.57, 2.6.1.9
   2-Oxoglutarate + L-Tyrosine <=> 3-(4-Hydroxyphenyl)pyruvate + L-Glutamate  (cytosol)
   Genes: k141_26_5 or k141_62_197 or k141_66_44 or k141_79_122 or k141_79_28
   Rhea 15093, 15094; KEGG R00734; MetaNetX MNXR105000

17. Tyrosine transaminase  irreversible (TYRTAi), EC 2.6.1.1, 2.6.1.5, 2.6.1.57, 2.6.1.9
   3-(4-Hydroxyphenyl)pyruvate + L-Glutamate => 2-Oxoglutarate + L-Tyrosine  (cytosol)
   Genes: k141_26_5 or k141_59_165
   Rhea 15093, 15094; KEGG R00734; MetaNetX MNXR105000

18. Chorismate mutase (CHORM), EC 5.4.99.5
   Chorismate => Prephenate  (cytosol)
   Genes: k141_3_26
   Rhea 13897, 13898; KEGG R01715; MetaNetX MNXR96708

19. Prephenate dehydrogenase (PPND), EC 1.3.1.12
   NAD+ + Prephenate => 3-(4-Hydroxyphenyl)pyruvate + CO2 + NADH  (cytosol)
   Genes: k141_3_26 or k141_52_59
   Rhea 13869, 13870; KEGG R01728; MetaNetX MNXR103121

20. Prephenate dehydratase (PPNDH), EC 4.2.1.51, 4.2.1.91
   H+ + Prephenate => CO2 + H2O + Phenylpyruvate  (cytosol)
   Genes: k141_52_60
   Rhea 21648, 21649; KEGG R01373; MetaNetX MNXR126086

21. Indole 3 pyruvate decarboxylase (INDPYRD), EC 4.1.1.43, 4.1.1.74
   H+ + Indolepyruvate <=> CO2 + Indole 3 acetaldehyde  (cytosol)
   Rhea 18017, 18018; KEGG R01974; MetaNetX MNXR100837

22. Aldehyde dehydrogenase  indole 3 acetaldehyde  NADP (ALDD20y), EC 1.2.1.5
   H2O + Indole 3 acetaldehyde + NADP+ => 2 H+ + Indole 3 acetate + NADPH  (cytosol)
   Genes: k141_59_146
   MetaNetX MNXR95746